AGORA2 Lactobacillus plantarum subsp plantarum P 8: Ubiquinone and other terpenoid-quinone biosynthesis
Organism: Lactobacillus plantarum subsp plantarum P 8
21 reactions and 4 genes.
Reactions are grouped by the subsystem they have in other AGORA2 strains.

1. Chorismate pyruvate lyase, EC 4.1.3.40
   chorismate → 4-hydroxybenzoate + Pyruvate  (cytoplasm)

2. Hydroxybenzoate octaprenyltransferase, EC 2.5.1.39
   4-hydroxybenzoate + all-trans-Octaprenyl diphosphate → 3-Octaprenyl-4-hydroxybenzoate + Diphosphate  (cytoplasm)

3. Octaprenyl-hydroxybenzoate decarboxylase, EC 4.1.1.-
   3-Octaprenyl-4-hydroxybenzoate + H+ → 2-Octaprenylphenol + CO2  (cytoplasm)
   Genes: 767468.48.2410_6.peg

4. 2-Octaprenylphenol hydroxylase (anaerobic)
   2-Octaprenylphenol + 2 ATP + 3 H2O + NAD+ → 2-Octaprenyl-6-hydroxyphenol + 2 ADP + 3 H+ + NADH + 2 phosphate  (cytoplasm)

5. 2-octaprenyl-6-hydroxyphenol methylase, EC 2.1.1.222, 2.1.1.64
   2-Octaprenyl-6-hydroxyphenol + S-Adenosyl-L-methionine → 2-Octaprenyl-6-methoxyphenol + S-Adenosyl-L-homocysteine + H+  (cytoplasm)

6. 2-octaprenyl-6-methoxyphenol hydroxylase (anaerobic), EC 1.14.13.-
   2-Octaprenyl-6-methoxyphenol + 2 ATP + 3 H2O + NAD+ → 2-Octaprenyl-6-methoxy-1,4-benzoquinol + 2 ADP + 3 H+ + NADH + 2 phosphate  (cytoplasm)

7. 2-Octaprenyl-6-methoxy-benzoquinol methylase, EC 2.1.1.201
   2-Octaprenyl-6-methoxy-1,4-benzoquinol + S-Adenosyl-L-methionine → 2-Octaprenyl-3-methyl-6-methoxy- 1,4-benzoquinol + S-Adenosyl-L-homocysteine + H+  (cytoplasm)

8. 2-Octaprenyl-3-methyl-6-methoxy-1,4-benzoquinol hydroxylase (anaerobic), EC 1.14.13.-
   2-Octaprenyl-3-methyl-6-methoxy- 1,4-benzoquinol + 2 ATP + 3 H2O + NAD+ → 2-Octaprenyl-3-methyl-5-hydroxy-6-methoxy-1,4-benzoquinol + 2 ADP + 3 H+ + NADH + 2 phosphate  (cytoplasm)

9. 3-Dimethylubiquinonol 3-methyltransferase, EC 2.1.1.64
   2-Octaprenyl-3-methyl-5-hydroxy-6-methoxy-1,4-benzoquinol + S-Adenosyl-L-methionine → S-Adenosyl-L-homocysteine + H+ + Ubiquinol-8  (cytoplasm)

10. S-adenosylmethione:2-demthylmenaquinone methyltransferase (menaquinone 7), reversed, EC 2.1.1.163
   S-Adenosyl-L-homocysteine + H+ + Menaquinone 7 → 2-Demethylmenaquinone 7 + S-Adenosyl-L-methionine  (cytoplasm)

11. 1,4-dihydroxy-2-naphthoate polyprenyltransferase, EC 2.5.1.74
   2-Demethylmenaquinone 7 + CO2 + NADH + Diphosphate → 1,4-Dihydroxy-2-naphthoate + all-trans-Heptaprenyl diphosphate + NAD+  (cytoplasm)

12. 1,4-dihydroxy-2-naphthoate octaprenyltransferase (EC 2.5.1.74)
   1,4-Dihydroxy-2-naphthoate + Phytyl diphosphate ⇌ CO2 + Demethylphylloquinone + H+ + Diphosphate  (cytoplasm)
   Genes: WP_003646535.1

13. 1,4-dihydroxy-2-naphthoate octaprenyltransferase
   1,4-Dihydroxy-2-naphthoate + all-trans-Octaprenyl diphosphate → 2-Demethylmenaquinone 8 + CO2 + H+ + Diphosphate  (cytoplasm)
   Genes: 767468.48.1170.peg

14. S-adenosylmethione:2-demthylmenaquinone methyltransferase (menaquinone 8)
   2-Demethylmenaquinone 8 + S-Adenosyl-L-methionine ⇌ S-Adenosyl-L-homocysteine + H+ + Menaquinone 8  (cytoplasm)
   Genes: 767468.48.2786.peg

15. 1,4-dihydroxy-2-naphthoate octaprenyltransferase, EC 2.5.1.74
   1,4-Dihydroxy-2-naphthoate + H+ + all-trans-Octaprenyl diphosphate → 2-Demethylmenaquinol 8 + CO2 + Diphosphate  (cytoplasm)
   Genes: WP_003646535.1

16. S-adenosylmethione:2-demthylmenaquinole methyltransferase (menaquinone 8), EC 2.1.1.163
   2-Demethylmenaquinol 8 + S-Adenosyl-L-methionine → S-Adenosyl-L-homocysteine + H+ + Menaquinol 8  (cytoplasm)

17. 2 succinyl 6 hydroxy 2 4 cyclohexadiene 1 carboxylate synthase, EC 4.2.99.20, 2.2.1.9
   2-Oxoglutarate + H+ + Isochorismate ⇌ 2-Succinyl-6-hydroxy-2,4-cyclohexadiene-1-carboxylate + CO2 + Pyruvate  (cytoplasm)

18. O-succinylbenzoate-CoA synthase, EC 4.2.1.-
   2-Succinyl-6-hydroxy-2,4-cyclohexadiene-1-carboxylate → H2O + o-Succinylbenzoate  (cytoplasm)

19. o-succinylbenzoate-CoA ligase, EC 6.2.1.26
   ATP + CoA + o-Succinylbenzoate → AMP + Diphosphate + O-Succinylbenzoyl-CoA  (cytoplasm)

20. naphthoate synthase, EC 4.1.3.36
   O-Succinylbenzoyl-CoA → CoA + 1,4-Dihydroxy-2-naphthoate  (cytoplasm)

21. isochorismate synthase, EC 5.4.99.6
   chorismate ⇌ Isochorismate  (cytoplasm)